# Fructose and mannose metabolism - Rhodoferax sp. GW822-FHT02A01
KEGG pathway rhog00051
Organism: Rhodoferax sp. GW822-FHT02A01 (Prokaryotes > Bacteria > Betaproteobacteria > Rhodoferax)
Derived from the reference map by orthology, which does not show that the pathway is active here.
Only part of this genome's gene assignments is listed here.
Class: Metabolism > Carbohydrate metabolism

Reactions:
D-Glyceraldehyde 3-phosphate <=> Glycerone phosphate (R01015, EC 5.3.1.1). Catalysed by triosephosphate isomerase (TIM): tpiA (AAGF34_23790).
